# Cardiolipin Biosynthesis CL(18:4(6Z,9Z,12Z,15Z)/18:0/22:5(4Z,7Z,10Z,13Z,16Z)/16:0) (SMP0297682)

Organism: Mus musculus
Category: Metabolite Pathway / Metabolic

## Summary
Cardiolipin (CL) is an important component of the inner mitochondrial membrane where it constitutes about 20% of the total lipid composition. It is essential for the optimal function of numerous enzymes that are involved in mitochondrial energy metabolism (Wikipedia). Cardiolipin biosynthesis occurs mainly in the mitochondria, but there also exists an alternative synthesis route for CDP-diacylglycerol that takes place in the endoplasmic reticulum. This second route may supplement this pathway. All membrane-localized enzymes are coloured dark green in the image. First, dihydroxyacetone phosphate (or glycerone phosphate) from glycolysis is used by the cytosolic enzyme glycerol-3-phosphate dehydrogenase [NAD(+)] to synthesize sn-glycerol 3-phosphate. Second, the mitochondrial outer membrane enzyme glycerol-3-phosphate acyltransferase esterifies an acyl-group to the sn-1 position of sn-glycerol 3-phosphate to form 1-acyl-sn-glycerol 3-phosphate (lysophosphatidic acid or LPA). Third, the enzyme 1-acyl-sn-glycerol-3-phosphate acyltransferase converts LPA into phosphatidic acid (PA or 1,2-diacyl-sn-glycerol 3-phosphate) by esterifying an acyl-group to the sn-2 position of the glycerol backbone. PA is then transferred to the inner mitochondrial membrane to continue cardiolipin synthesis. Fourth, magnesium-dependent phosphatidate cytidylyltransferase catalyzes the conversion of PA into CDP-diacylglycerol. Fifth, CDP-diacylglycerol--glycerol-3-phosphate 3-phosphatidyltransferase synthesizes phosphatidylglycerophosphate (PGP). Sixth, phosphatidylglycerophosphatase and protein-tyrosine phosphatase dephosphorylates PGP to form phosphatidylglycerol (PG). Last, cardiolipin synthase catalyzes the synthesis of cardiolipin by transferring a phosphatidyl group from a second CDP-diacylglycerol to PG. It requires a divalent metal cation cofactor.

## References
PMID 3027100, PMID 3755721, PMID 3015943, PMID 1721057, PMID 16682971, PMID 16141072